Cardiolipin Biosynthesis CL(20:4(5Z,8Z,11Z,14Z)/20:2(11Z,14Z)/18:0/20:2(11Z,14Z)) (SMP0247027)

Organism: Homo sapiens
Category: Metabolite Pathway / Metabolic

Reactions among these elements
1. Dihydroxyacetone phosphate + NADH => Glycerol 3-phosphate + NAD; catalysed by Glycerol-3-phosphate dehydrogenase [NAD(+)], cytoplasmic (GPD1)
2. Arachidonyl-CoA + Glycerol 3-phosphate => Coenzyme A + LysoPA(20:4(5Z,8Z,11Z,14Z)/0:0); catalysed by Glycerol-3-phosphate acyltransferase (GPAM)
3. LysoPA(20:4(5Z,8Z,11Z,14Z)/0:0) + Eicosadienoyl-CoA => PA(20:4(5Z,8Z,11Z,14Z)/20:2(11Z,14Z)) + Coenzyme A; catalysed by 1-Acyl-sn-glycerol-3-phosphate acyltransferase epsilon (AGPAT5)
4. Cytidine triphosphate + PA(20:4(5Z,8Z,11Z,14Z)/20:2(11Z,14Z)) => Pyrophosphate + CDP-DG(20:4(5Z,8Z,11Z,14Z)/20:2(11Z,14Z)); catalysed by Phosphatidate cytidylyltransferase 2 (CDS2)
5. CDP-DG(20:4(5Z,8Z,11Z,14Z)/20:2(11Z,14Z)) + Glycerol 3-phosphate => PGP(20:4(5Z,8Z,11Z,14Z)/20:2(11Z,14Z)) + Cytidine monophosphate; catalysed by CDP-diacylglycerol--glycerol-3-phosphate 3-phosphatidyltransferase, mitochondrial (PGS1)

Proteins
Glycerol-3-phosphate dehydrogenase [NAD(+)], cytoplasmic (GPD1, P21695); 1-Acyl-sn-glycerol-3-phosphate acyltransferase epsilon (AGPAT5, Q9NUQ2); Phosphatidate cytidylyltransferase 2 (CDS2, O95674); CDP-diacylglycerol--glycerol-3-phosphate 3-phosphatidyltransferase, mitochondrial (PGS1, Q32NB8); Phosphatidylglycerophosphatase and protein-tyrosine phosphatase 1 (PTPMT1, Q8WUK0); Cardiolipin synthase (CRLS1, Q9UJA2); Glycerol-3-phosphate acyltransferase

Genes in the diagram
GPAM

Metabolites
Arachidonyl-CoA; CDP-DG(20:4(5Z,8Z,11Z,14Z)/20:2(11Z,14Z)); Coenzyme A; Cytidine monophosphate; Cytidine triphosphate; Dihydroxyacetone phosphate; Eicosadienoyl-CoA; Glycerol 3-phosphate; Hydrogen Ion; LysoPA(20:4(5Z,8Z,11Z,14Z)/0:0); NAD; NADH; PA(20:4(5Z,8Z,11Z,14Z)/20:2(11Z,14Z)); PG(16:0/16:0); PGP(20:4(5Z,8Z,11Z,14Z)/20:2(11Z,14Z)); Phosphate; Pyrophosphate; Water

Description
Cardiolipin (CL) is an important component of the inner mitochondrial membrane where it constitutes about 20% of the total lipid composition. It is essential for the optimal function of numerous enzymes that are involved in mitochondrial energy metabolism (Wikipedia). Cardiolipin biosynthesis occurs mainly in the mitochondria, but there also exists an alternative synthesis route for CDP-diacylglycerol that takes place in the endoplasmic reticulum. This second route may supplement this pathway. All membrane-localized enzymes are coloured dark green in the image. First, dihydroxyacetone phosphate (or glycerone phosphate) from glycolysis is used by the cytosolic enzyme glycerol-3-phosphate dehydrogenase [NAD(+)] to synthesize sn-glycerol 3-phosphate. Second, the mitochondrial outer membrane enzyme glycerol-3-phosphate acyltransferase esterifies an acyl-group to the sn-1 position of sn-glycerol 3-phosphate to form 1-acyl-sn-glycerol 3-phosphate (lysophosphatidic acid or LPA). Third, the enzyme 1-acyl-sn-glycerol-3-phosphate acyltransferase converts LPA into phosphatidic acid (PA or 1,2-diacyl-sn-glycerol 3-phosphate) by esterifying an acyl-group to the sn-2 position of the glycerol backbone. PA is then transferred to the inner mitochondrial membrane to continue cardiolipin synthesis. Fourth, magnesium-dependent phosphatidate cytidylyltransferase catalyzes the conversion of PA into CDP-diacylglycerol. Fifth, CDP-diacylglycerol--glycerol-3-phosphate 3-phosphatidyltransferase synthesizes phosphatidylglycerophosphate (PGP). Sixth, phosphatidylglycerophosphatase and protein-tyrosine phosphatase dephosphorylates PGP to form phosphatidylglycerol (PG). Last, cardiolipin synthase catalyzes the synthesis of cardiolipin by transferring a phosphatidyl group from a second CDP-diacylglycerol to PG. It requires a divalent metal cation cofactor.

References
PMID 16678169, PMID 21173190, PMID 22409430, PMID 18238778, PMID 16460752, PMID 24549054, PMID 7772607, PMID 14702039, PMID 17974005